A KEGG organism pathway
Organism: Selenomonas sp. TAMA-11512 (Prokaryotes > Bacteria > other Bacillota > Selenomonas)
Derived from the reference map by orthology, which does not show that the pathway is active here.
Only part of this genome's gene assignments is listed here.

[Reaction sequence 1]
1. L-Arginine => Agmatine. L-Arginine <=> Agmatine + CO2 (R00566, EC 4.1.1.19). Catalysed by arginine decarboxylase: TAMA11512_15750, TAMA11512_21160.
2. Agmatine => Putrescine. Agmatine + H2O <=> Putrescine + Urea (R01157, EC 3.5.3.11). Catalysed by agmatinase: speB_1 (TAMA11512_11610), speB_2 (TAMA11512_15730).
3. New starting compound: S-Adenosyl-L-methionine => S-Adenosylmethioninamine. S-Adenosyl-L-methionine + H+ <=> S-Adenosylmethioninamine + CO2 (R00178, EC 4.1.1.50). Catalysed by S-adenosylmethionine decarboxylase: TAMA11512_14140, speD (TAMA11512_15760).
4. S-Adenosylmethioninamine + Putrescine => Spermidine. S-Adenosylmethioninamine + Putrescine <=> 5'-Methylthioadenosine + Spermidine (R01920, EC 2.5.1.16). Catalysed by spermidine synthase: speE (TAMA11512_15740).

[Reaction sequence 2]
1. L-Glutamate => L-Glutamyl 5-phosphate. ATP + L-Glutamate <=> ADP + L-Glutamyl 5-phosphate (R00239, EC 2.7.2.11). Catalysed by glutamate 5-kinase: proB (TAMA11512_08580).
2. L-Glutamyl 5-phosphate => L-Glutamate 5-semialdehyde. L-Glutamate 5-semialdehyde + Orthophosphate + NADP+ <=> L-Glutamyl 5-phosphate + NADPH + H+ (R03313, EC 1.2.1.41). Catalysed by glutamate-5-semialdehyde dehydrogenase: TAMA11512_08590.
3. L-Glutamate 5-semialdehyde <=> (S)-1-Pyrroline-5-carboxylate. L-Glutamate 5-semialdehyde <=> (S)-1-Pyrroline-5-carboxylate + H2O (R03314). Non-enzymatic.
4. (S)-1-Pyrroline-5-carboxylate <=> L-Proline. L-Proline + NADP+ <=> (S)-1-Pyrroline-5-carboxylate + NADPH + H+ (R01251, EC 1.5.1.2). Catalysed by pyrroline-5-carboxylate reductase: proC (TAMA11512_08060).

[Further reactions]
  (S)-1-Pyrroline-5-carboxylate <=> L-Proline. L-Proline + NAD+ <=> (S)-1-Pyrroline-5-carboxylate + NADH + H+ (R01248, EC 1.5.1.2). Catalysed by pyrroline-5-carboxylate reductase: proC.
  Agmatine => N1-[(S)-3-amino-3-carboxypropyl]agmatine. N1-[(S)-3-amino-3-carboxypropyl]agmatine + NADP+ + H2O <=> Agmatine + L-Aspartate 4-semialdehyde + NADPH + H+ (R13291, EC 1.5.1.55). Catalysed by carboxyaminopropylagmatine dehydrogenase: TAMA11512_15720.
  N1-[(S)-3-amino-3-carboxypropyl]agmatine => N1-(3-Aminopropyl)agmatine. N1-[(S)-3-amino-3-carboxypropyl]agmatine <=> N1-(3-Aminopropyl)agmatine + CO2 (R13284, EC 4.1.1.127). Catalysed by carboxyaminopropylagmatine decarboxylase: nspC (TAMA11512_15710).
  Creatinine <=> Creatine. Creatinine + H2O <=> Creatine (R01884, EC 3.5.2.10). Catalysed by creatinine amidohydrolase: TAMA11512_01100.
  L-1-Pyrroline-3-hydroxy-5-carboxylate => Hydroxyproline. Hydroxyproline + NAD+ <=> L-1-Pyrroline-3-hydroxy-5-carboxylate + NADH + H+ (R03291, EC 1.5.1.2). Catalysed by pyrroline-5-carboxylate reductase: proC.
  L-1-Pyrroline-3-hydroxy-5-carboxylate => Hydroxyproline. Hydroxyproline + NADP+ <=> L-1-Pyrroline-3-hydroxy-5-carboxylate + NADPH + H+ (R03293, EC 1.5.1.2). Catalysed by pyrroline-5-carboxylate reductase: proC.
  L-erythro-4-Hydroxyglutamate => (4R)-4-Hydroxy-2-oxoglutarate. L-erythro-4-Hydroxyglutamate + 2-Oxoglutarate <=> (4R)-4-Hydroxy-2-oxoglutarate + L-Glutamate (R05052, EC 2.6.1.1). Catalysed by aspartate aminotransferase: TAMA11512_11390.

The pathway described above: Arginine and proline metabolism - Selenomonas sp. TAMA-11512
KEGG pathway selm00330
Class: Metabolism > Amino acid metabolism

[Modules complete in this genome]
  Polyamine biosynthesis, arginine => agmatine => putrescine => spermidine (M00133)
  Proline biosynthesis, glutamate => proline (M00015)
